One subsystem of Photorhabdus luminescens subsp. laumondii TTO1 SEED model (ModelSEED/ProjectNotebooks), a genome-scale metabolic model of Photorhabdus laumondii subsp. laumondii TTO1: 6 reactions and 5 genes.

- 2-Oxoglutarate + L-Tyrosine <-> L-Glutamate + p-hydroxyphenylpyruvate in the cytosol. L-Tyrosine:2-oxoglutarate aminotransferase (EC 2.6.1.1), encoded by (peg.1484) or (peg.4153).
- 2-Oxoglutarate + L-Phenylalanine <-> L-Glutamate + Phenylpyruvate in the cytosol. L-Phenylalanine:2-oxoglutarate aminotransferase (EC 2.6.1.1), encoded by (peg.1484) or (peg.4153).
- Chorismate -> Prephenate in the cytosol. Chorismate pyruvatemutase (EC 5.4.99.5), encoded by (peg.1198 and peg.1200) or (peg.544).
- NADP + Prephenate -> NADPH + CO2 + p-hydroxyphenylpyruvate in the cytosol. Prephenate:NADP+ oxidoreductase(decarboxylating) (EC 1.3.1.13), encoded by peg.1198.
- Oxaloacetate + Pretyrosine <-> L-Aspartate + Prephenate in the cytosol. L-Aspartate:2-oxoglutarate aminotransferase (EC 2.6.1.57), encoded by peg.4153.
- NAD + Prephenate -> NADH + CO2 + p-hydroxyphenylpyruvate in the cytosol. Prephenate:NAD+ oxidoreductase(decarboxylating) (EC 1.3.1.12), encoded by peg.1198.

Genes: peg.1198, peg.1484, peg.4153, peg.1200, peg.544

Subsystem: Phenylalanine and Tyrosine Branches from Chorismate